One subsystem of Path2Models BMID000000141234, a genome-scale metabolic model of Thermoanaerobacter tengcongensis (strain DSM 15242 / JCM 11007 / NBRC 100824 / MB4): 3 reactions and 3 genes.
The model assigns no subsystems; reactions are grouped by the KEGG pathway of their KEGG reaction, so a group may be only a fragment of its pathway. Arrows are two-way because the pipeline did not curate directions.

1. L-Valine:2-oxoglutarate aminotransferase, EC 2.6.1.42, 2.6.1.6
   3-methyl-2-oxobutanoate + L-glutamate ⇌ L-valine zwitterion + 2-oxoglutarate  (intracellular)
   Genes: TTE0933 or TTE2202 or TTE2203

2. L-Isoleucine:2-oxoglutarate aminotransferase, EC 2.6.1.42, 2.6.1.67
   2-oxoglutarate + L-isoleucine zwitterion ⇌ (S)-3-methyl-2-oxovalerate + L-glutamate  (intracellular)
   Genes: TTE0933 or TTE2202 or TTE2203

3. L-Leucine:2-oxoglutarate aminotransferase, EC 2.6.1.42, 2.6.1.6, 2.6.1.67
   4-methyl-2-oxopentanoate + L-glutamate ⇌ L-leucine zwitterion + 2-oxoglutarate  (intracellular)
   Genes: TTE0933 or TTE2202 or TTE2203

Genes: TTE0933, TTE2202, TTE2203

Subsystem: Glucosinolate biosynthesis